46506.2062 (emmamglass/PATHGENN): Porphyrin and chlorophyll metabolism
Organism: Bacteroides stercoris
30 reactions and 40 genes.
The model file names no subsystems; reactions are grouped by the subsystem or pathway that their identifiers have in BiGG, VMH, KEGG or MetaCyc, so a group may be only a fragment of its pathway.
The model names genes by KEGG entries, such as plh:VT85_11230. These are probably homologs, not this organism's own genes.

reaction | equation | compartment | EC | gene rule | PMID
Ferroxidase, Iron Ii:Oxygen Oxidoreductase | 4 Fe2+ + O2 + 4 H+ <-> 4 fe3 + 2 H2O | cytosol | 1.16.3.1 | plh:VT85_11230 or kcr:Kcr_0583 or csep:CP523_02440 | -
Magnesium-protoporphyrin IX chelatase | Mg + Protoporphyrin + H2O + ATP <-> Mg-protoporphyrin IX + ADP + Phosphate + 3 H+ | cytosol | 6.6.1.1 | paut:Pdca_14000 or suam:BOO69_19460 or mka:MK0192 | -
Cobyrinate:L-Glutamine Amido-Ligase (Adp-Forming) | Cobyrinate + 2 H2O + 2 ATP + 2 L-Glutamine <-> Cob(II)yrinate diamide + 2 ADP + 2 Phosphate + 2 L-Glutamate + 2 H+ | cytosol | 6.3.5.11 | bhl:Bache_2233 | -
rxn06887 | Hydrogenobyrinate + 2 H2O + 2 ATP + 2 L-Glutamine <-> Hydrogenobyrinate diamide + 2 ADP + 2 Phosphate + 2 L-Glutamate + 2 H+ | cytosol | 6.3.5.9 | bhl:Bache_2233 | -
adenosylcobyric acid synthase (glutamine-hydrolysing) | 4 H2O + 4 ATP + 4 L-Glutamine + Adenosyl cobyrinate diamide <-> Adenosylcobyric acid + 4 ADP + 4 Phosphate + 4 L-Glutamate + 4 H+ | cytosol | 6.3.5.10 | bzg:C4H11_11255 | -
Adenosylcobinamide-Phosphate Synthase | Adenosylcobyric acid + ATP + (R)-1-Aminopropan-2-yl phosphate <-> Adenosyl cobinamide phosphate + ADP + Phosphate + H+ | cytosol | 6.3.1.10 | bun:Bun01g_25800 | -
rxn04413 | GTP + Adenosyl cobinamide <-> GDP + H+ + Adenosyl cobinamide phosphate | cytosol | 2.7.1.156 | bun:Bun01g_25860 | -
Adenosyl cobinamide phosphate guanyltransferase | GTP + Adenosyl cobinamide phosphate <-> Adenosylcobinamide-GDP + PPi | cytosol | 2.7.7.62 | bun:Bun01g_25860 | -
Cobs | alpha-Ribazole + Adenosylcobinamide-GDP <-> H+ + GMP + Calomide | cytosol | 2.7.8.26 | bun:Bun01g_25840 | -
Atp:Cob(I)Alamin Co-Beta-Adenosyltransferase | Cbl + ATP <-> Calomide + Triphosphate | cytosol | 2.5.1.17 | bun:Bun01g_10620 or bun:Bun01g_25730 | -
ATP:cobinamide Cobeta-adenosyltransferase | Cobinamide + ATP <-> Triphosphate + Adenosyl cobinamide | cytosol | 2.5.1.17 | bun:Bun01g_10620 or bun:Bun01g_25730 | -
ATP:cob(I)yrinic acid-a,c-diamide Cobeta-adenosyltransferase | Cob(I)yrinate diamide + ATP <-> Adenosyl cobyrinate diamide + Triphosphate | cytosol | 2.5.1.17 | bun:Bun01g_10620 or bun:Bun01g_25730 | -
adenosylcobyric acid:(R)-1-aminopropan-2-ol ligase (ADP-forming) | 1-Aminopropan-2-ol + ATP + Adenosylcobyric acid <-> ADP + Phosphate + H+ + Adenosyl cobinamide | cytosol | 6.3.1.10 | bun:Bun01g_25800 | -
Adenosyl cobinamide kinase | Adenosyl cobinamide + ATP <-> Adenosyl cobinamide phosphate + ADP + H+ | cytosol | 2.7.1.156 | bun:Bun01g_25860 | -
Hydrogenobyrinic-Acid-A,C-Diamide:Cobalt Cobalt-Ligase (Adp-Forming) | H2O + ATP + Co2+ + Hydrogenobyrinate diamide <-> ADP + Phosphate + 5 H+ + Cob(II)yrinate diamide | cytosol | 6.6.1.2 | bhl:Bache_3229 | -
Coproporphyrinogen-Iii:S-Adenosyl-L-Methionine Oxidoreductase(Decarboxylating) | CoproporphyrinogenIII + 2 S-Adenosyl-L-methionine <-> ProtoporphyrinogenIX + 2 5'-Deoxyadenosine + 2 CO2 + 2 L-Methionine | cytosol | 1.3.98.3, 1.3.99.22 | csr:Cspa_c34350 or pet:PEIBARAKI_5567 or chy:CHY_0411 or dmt:DESME_10785 | -
Anaerobic Cobalt Chelatase | Co2+ + Sirohydrochlorin <-> Cobalt-precorrin 2 + 2 H+ | cytosol | 4.99.1.3 | kal:KALB_1452 or bdh:GV66_16995 or lgo:JCM16774_2166 or bhf:C3V43_04150 | -
S-adenosyl-L-methionine:cobalt-factor-II C20-methyltransferase | S-Adenosyl-L-methionine + Cobalt-precorrin 2 <-> Cobalt-factor III + S-Adenosyl-homocysteine + H+ | cytosol | 2.1.1.151 | bun:Bun01g_25380 | -
S-adenosyl-L-methionine:precorrin-4 C11 methyltransferase | S-Adenosyl-L-methionine + Precorrin 4 <-> Precorrin 5 + S-Adenosyl-homocysteine + H+ | cytosol | 2.1.1.133 | tjr:TherJR_1567 | -
Precorrin-4 C11-Methyltransferase | Cobalt-precorrin 4 + S-Adenosyl-L-methionine <-> Cobalt-precorrin 5 + S-Adenosyl-homocysteine | cytosol | 2.1.1.133 | tjr:TherJR_1567 | -
S-Adenosyl-L-Methionine:Cobalt-Precorrin-5B (C1)-Methyltransferase | Cobalt-precorrin 5B + S-Adenosyl-L-methionine <-> Cobalt-precorrin 6 + S-Adenosyl-homocysteine + H+ | cytosol | 2.1.1.195 | pth:PTH_0951 or fpa:FPR_29210 or fpra:CG447_11805 or fpr:FP2_02770 or bcel:BcellWH2_00361 | -
S-Adenosyl-L-methionine:precorrin-3B C17-methyltransferase | Precorrin 3B + S-Adenosyl-L-methionine <-> Precorrin 4 + S-Adenosyl-homocysteine + 2 H+ | cytosol | 2.1.1.131 | ful:C4N20_15045 or tav:G4V39_09075 | -
precorrin-3B C17-methyltransferase | Cobalt-precorrin 3 + S-Adenosyl-L-methionine <-> Cobalt-precorrin 4 + S-Adenosyl-homocysteine + H+ | cytosol | 2.1.1.131 | ful:C4N20_15045 or tav:G4V39_09075 | -
S-Adenosyl-L-Methionine:1-Precorrin-6Y C5,15-Methyltransferase (C-12-Decarboxylating) | Precorrin 6B + 2 S-Adenosyl-L-methionine <-> Precorrin 8 + CO2 + 2 S-Adenosyl-homocysteine + 2 H+ | cytosol | 2.1.1.132 | bhl:Bache_2215 | -
S-Adenosyl-L-methionine:precorrin-4 C20-methyltransferase | Precorrin 2 + S-Adenosyl-L-methionine <-> Precorrin 3A + S-Adenosyl-homocysteine + H+ | cytosol | 2.1.1.130 | bun:Bun01g_25380 | -
L-threonine-O-3-phosphate carboxy-lyase | L-Threonine phosphate + H+ -> (R)-1-Aminopropan-2-yl phosphate + CO2 | cytosol | 4.1.1.81 | bun:Bun01g_25790 | -
CobT | Dimethylbenzimidazole + Nicotinate ribonucleotide <-> Niacin + alpha-Ribazole 5'-phosphate + H+ | cytosol | 2.4.2.21 | bun:Bun01g_25850 or bpsa:BBU_1201 or bpl:BURPS1106A_1037 | -
alpha-ribazole 5-phosphate phosphatase | H2O + alpha-Ribazole 5'-phosphate -> alpha-Ribazole + Phosphate | cytosol | 3.1.3.73 | bun:Bun01g_25830 | -
Hydroxymethylbilane hydro-lyase(cyclizing) | Hydroxymethylbilane <-> UroporphyrinogenIII + H2O | cytosol | 4.2.1.75 | ial:IALB_0540 or bhl:Bache_0760 | -
(S)-4-Amino-5-oxopentanoate 4,5-aminomutase | L-Glutamate1-semialdehyde <-> 5-Aminolevulinate | cytosol | 5.4.3.8 | rgr:FZ934_17450 | -